A KEGG organism pathway
Organism: Pandoraea pnomenusa RB38 (Prokaryotes > Bacteria > Betaproteobacteria > Pandoraea) (part 9 of 9)
The steps and any description are KEGG's general ones. This genome's genes are matched to them by orthology.

Further reactions:
  ADP-ribose <=> D-Ribose 5-phosphate. ADP-ribose + H2O <=> AMP + D-Ribose 5-phosphate (R01054, EC 3.6.1.13, 3.6.1.-). Catalysed by ADP-ribose diphosphatase: DA70_06950.
  Butanal <=> Butanoyl-CoA. Butanal + CoA + NAD+ <=> Butanoyl-CoA + NADH + H+ (R01172, EC 1.2.1.10). Catalysed by acetaldehyde dehydrogenase: DA70_08965, DA70_24485.
  O-Acetyl-L-homoserine <=> L-Homocysteine. O-Acetyl-L-homoserine + Hydrogen sulfide <=> L-Homocysteine + Acetate (R01287, EC 2.5.1.49). Catalysed by O-acetylhomoserine (thiol)-lyase: DA70_01855, DA70_15990.
  5-Methylcytosine <=> Thymine. 5-Methylcytosine + H2O <=> Thymine + Ammonia (R01411, EC 3.5.4.1). Catalysed by cytosine/creatinine deaminase: DA70_03495.
  Cob(I)alamin <=> Cobamide coenzyme. ATP + Cob(I)alamin <=> Triphosphate + Cobamide coenzyme (R01492, EC 2.5.1.17). Catalysed by cob(I)alamin adenosyltransferase: DA70_20980; cob(I)alamin adenosyltransferase: DA70_10090.
  Deoxycytidine <=> dCMP. dCMP + H2O <=> Deoxycytidine + Orthophosphate (R01664, EC 3.1.3.5). Catalysed by 5'-nucleotidase: DA70_12465; 5'/3'-nucleotidase: DA70_06430.
  Pyridoxal <=> Pyridoxine. Pyridoxine + NADP+ <=> Pyridoxal + NADPH + H+ (R01708, EC 1.1.1.65). Catalysed by pyridoxine 4-dehydrogenase: DA70_05480.
  Pyridoxal <=> Pyridoxamine. Pyridoxamine + H2O + Oxygen <=> Pyridoxal + Ammonia + Hydrogen peroxide (R01710, EC 1.4.3.5). Catalysed by pyridoxamine 5'-phosphate oxidase: DA70_23360.
  Pyridoxal <=> Pyridoxine. Pyridoxine + Oxygen <=> Pyridoxal + Hydrogen peroxide (R01711, EC 1.4.3.5). Catalysed by pyridoxamine 5'-phosphate oxidase: DA70_23360.
  (R)-S-Lactoylglutathione <=> (R)-Lactate. (R)-S-Lactoylglutathione + H2O <=> Glutathione + (R)-Lactate (R01736, EC 3.1.2.6). Catalysed by hydroxyacylglutathione hydrolase: DA70_17115, DA70_24420.
  2-Keto-D-gluconic acid <=> D-Gluconic acid. D-Gluconic acid + NADP+ <=> 2-Keto-D-gluconic acid + NADPH + H+ (R01739, EC 1.1.1.215). Catalysed by glyoxylate/hydroxypyruvate/2-ketogluconate reductase: DA70_12190, DA70_20415.
  2-Keto-D-gluconic acid <=> D-Gluconic acid. D-Gluconic acid + FAD <=> 2-Keto-D-gluconic acid + FADH2 (R01741, EC 1.1.99.3). Catalysed by gluconate 2-dehydrogenase alpha chain: DA70_07800; gluconate 2-dehydrogenase gamma chain: DA70_07805; gluconate 2-dehydrogenase (acceptor) , cytochrome c subunit: DA70_07795.
  O-Acetyl-L-homoserine <=> L-Homoserine. Acetyl-CoA + L-Homoserine <=> CoA + O-Acetyl-L-homoserine (R01776, EC 2.3.1.31). Catalysed by homoserine O-acetyltransferase/O-succinyltransferase: metX.
  O-Acetyl-L-homoserine <=> L-Homocysteine. O-Acetyl-L-homoserine + Thiosulfate + Thioredoxin + H+ <=> L-Homocysteine + Sulfite + Thioredoxin disulfide + Acetate (R02026). Catalysed by O-acetylhomoserine (thiol)-lyase: DA70_01855, DA70_15990.
  Imidazole-4-acetaldehyde <=> Imidazole-4-acetate. Imidazole-4-acetaldehyde + NAD+ + H2O <=> Imidazole-4-acetate + NADH + H+ (R04065, EC 1.2.1.3). Catalysed by aldehyde dehydrogenase (NAD+): DA70_05010, DA70_09905, DA70_23920.
  Nicotinamide-beta-riboside <=> Nicotinamide D-ribonucleotide. Nicotinamide D-ribonucleotide + H2O <=> Nicotinamide-beta-riboside + Orthophosphate (R02323, EC 3.1.3.5). Catalysed by 5'-nucleotidase: DA70_12465; 5'/3'-nucleotidase: DA70_06430.
  Nicotinamide D-ribonucleotide <=> NAD+. ATP + Nicotinamide D-ribonucleotide <=> Diphosphate + NAD+ (R00137, EC 2.7.7.18). Catalysed by nicotinate-nucleotide adenylyltransferase: DA70_21875.
  Nicotinamide D-ribonucleotide <=> Nicotinate D-ribonucleotide. Nicotinamide D-ribonucleotide + H2O <=> Nicotinate D-ribonucleotide + Ammonia (R02322, EC 3.5.1.42). Catalysed by nicotinamide-nucleotide amidase: DA70_19325.
  2,4-Diketo-3-deoxy-L-fuconate <=> (S)-Lactate. 2,4-Diketo-3-deoxy-L-fuconate + H2O <=> (S)-Lactate + Pyruvate (R10691, EC 3.7.1.26). Catalysed by 2,4-didehydro-3-deoxy-L-rhamnonate hydrolase: DA70_03560.
  Deoxyuridine <=> dUMP. dUMP + H2O <=> Deoxyuridine + Orthophosphate (R02102, EC 3.1.3.5). Catalysed by 5'-nucleotidase: DA70_12465; 5'/3'-nucleotidase: DA70_06430.
  Deoxyuridine <=> Uracil. Deoxyuridine + Orthophosphate <=> Uracil + 2-Deoxy-D-ribose 1-phosphate (R02484, EC 2.4.2.4). Catalysed by thymidine phosphorylase: DA70_04115.
  (R)-Lactaldehyde <=> Methylglyoxal. (R)-Lactaldehyde + NAD+ <=> Methylglyoxal + NADH + H+ (R02527, EC 1.1.1.79). Catalysed by glyoxylate/hydroxypyruvate reductase: DA70_00830, DA70_14400.
  (R)-S-Lactoylglutathione <=> Methylglyoxal. (R)-S-Lactoylglutathione <=> Glutathione + Methylglyoxal (R02530, EC 4.4.1.5). Catalysed by lactoylglutathione lyase: DA70_19520.
  beta-D-Fructose 6-phosphate <=> alpha-D-Glucose 6-phosphate. alpha-D-Glucose 6-phosphate <=> beta-D-Fructose 6-phosphate (R02740, EC 5.3.1.9). Catalysed by glucose-6-phosphate isomerase: DA70_02875.
  3-Oxoacyl-[acyl-carrier protein] <=> (3R)-3-Hydroxyacyl-[acyl-carrier protein]. (3R)-3-Hydroxyacyl-[acyl-carrier protein] + NADP+ <=> 3-Oxoacyl-[acyl-carrier protein] + NADPH + H+ (R02767, EC 1.1.1.100). Catalysed by 3-oxoacyl-[acyl-carrier protein] reductase: DA70_01015, fabG, DA70_05910, DA70_20850, DA70_21355, DA70_21915, DA70_22290.
  (3R)-3-Hydroxyacyl-[acyl-carrier protein] <=> trans-2,3-Dehydroacyl-[acyl-carrier protein]. (3R)-3-Hydroxyacyl-[acyl-carrier protein] <=> trans-2,3-Dehydroacyl-[acyl-carrier protein] + H2O (R10208, EC 4.2.1.59). Catalysed by 3-hydroxyacyl-[acyl-carrier-protein] dehydratase: fabZ.
  UDP-N-acetylmuramoyl-L-alanine <=> UDP-N-acetylmuramoyl-L-alanyl-D-glutamate. ATP + UDP-N-acetylmuramoyl-L-alanine + D-Glutamate <=> ADP + Orthophosphate + UDP-N-acetylmuramoyl-L-alanyl-D-glutamate (R02783, EC 6.3.2.9). Catalysed by UDP-N-acetylmuramoylalanine--D-glutamate ligase: DA70_18985.
  UDP-N-acetylmuramoyl-L-alanyl-gamma-D-glutamyl-L-lysine <=> UDPMurNAc(oyl-L-Ala-D-gamma-Glu-L-Lys-D-Ala-D-Ala). ATP + UDP-N-acetylmuramoyl-L-alanyl-gamma-D-glutamyl-L-lysine + D-Alanyl-D-alanine <=> ADP + Orthophosphate + UDPMurNAc(oyl-L-Ala-D-gamma-Glu-L-Lys-D-Ala-D-Ala) (R04573, EC 6.3.2.10). Catalysed by UDP-N-acetylmuramoyl-tripeptide--D-alanyl-D-alanine ligase: DA70_18975.
  UDPMurNAc(oyl-L-Ala-D-gamma-Glu-L-Lys-D-Ala-D-Ala) <=> MurAc(oyl-L-Ala-D-gamma-Glu-L-Lys-D-Ala-D-Ala)-diphospho-undecaprenol. UDPMurNAc(oyl-L-Ala-D-gamma-Glu-L-Lys-D-Ala-D-Ala) + di-trans,poly-cis-Undecaprenyl phosphate <=> UMP + MurAc(oyl-L-Ala-D-gamma-Glu-L-Lys-D-Ala-D-Ala)-diphospho-undecaprenol (R05629, EC 2.7.8.13). Catalysed by phospho-N-acetylmuramoyl-pentapeptide-transferase: DA70_18980.
  MurAc(oyl-L-Ala-D-gamma-Glu-L-Lys-D-Ala-D-Ala)-diphospho-undecaprenol <=> Undecaprenyl-diphospho-N-acetylmuramoyl-(N-acetylglucosamine)-L-alanyl-gamma-D-glutamyl-L-lysyl-D-alanyl-D-alanine. MurAc(oyl-L-Ala-D-gamma-Glu-L-Lys-D-Ala-D-Ala)-diphospho-undecaprenol + UDP-N-acetyl-alpha-D-glucosamine <=> Undecaprenyl-diphospho-N-acetylmuramoyl-(N-acetylglucosamine)-L-alanyl-gamma-D-glutamyl-L-lysyl-D-alanyl-D-alanine + UDP (R05662, EC 2.4.1.227). Catalysed by UDP-N-acetylglucosamine--N-acetylmuramyl-(pentapeptide) pyrophosphoryl-undecaprenol N-acetylglucosamine transferase: DA70_18995.
  XTP <=> Xanthosine 5'-phosphate. XTP + H2O <=> Xanthosine 5'-phosphate + Diphosphate (R02720, EC 3.6.1.66). Catalysed by XTP/dITP diphosphohydrolase: DA70_01495.
  Pantetheine <=> Pantetheine 4'-phosphate. ATP + Pantetheine <=> ADP + Pantetheine 4'-phosphate (R02971, EC 2.7.1.33). Catalysed by type III pantothenate kinase: DA70_14125.
  3-Mercaptolactate <=> Mercaptopyruvate. 3-Mercaptolactate + NAD+ <=> Mercaptopyruvate + NADH + H+ (R03104, EC 1.1.1.27). Catalysed by L-lactate dehydrogenase: DA70_04845.
  UDP-N-acetylmuramoyl-L-alanine <=> UDP-N-acetylmuramate. ATP + UDP-N-acetylmuramate + L-Alanine <=> ADP + Orthophosphate + UDP-N-acetylmuramoyl-L-alanine (R03193, EC 6.3.2.8). Catalysed by UDP-N-acetylmuramate--alanine ligase: murC (DA70_19000).
  4-Trimethylammoniobutanal <=> 4-Trimethylammoniobutanoate. 4-Trimethylammoniobutanal + NAD+ + H2O <=> 4-Trimethylammoniobutanoate + NADH + H+ (R03283, EC 1.2.1.3). Catalysed by aldehyde dehydrogenase (NAD+): DA70_05010, DA70_09905, DA70_23920.
  3-Hydroxyphenylacetate <=> 3,4-Dihydroxyphenylacetate. 3-Hydroxyphenylacetate + Oxygen + NADH + H+ <=> 3,4-Dihydroxyphenylacetate + NAD+ + H2O (R03299, EC 1.14.14.9). Catalysed by 4-hydroxyphenylacetate 3-monooxygenase: DA70_08135.
  2-Carboxy-2,5-dihydro-5-oxofuran-2-acetate <=> 3-Carboxy-cis,cis-muconate (R03307, EC 5.5.1.2). Catalysed by 3-carboxy-cis,cis-muconate cycloisomerase: DA70_11075.
  3-Carboxy-cis,cis-muconate <=> 3,4-Dihydroxybenzoate. 3,4-Dihydroxybenzoate + Oxygen <=> 3-Carboxy-cis,cis-muconate (R01631, EC 1.13.11.3). Catalysed by protocatechuate 3,4-dioxygenase, alpha subunit: DA70_11080; protocatechuate 3,4-dioxygenase, beta subunit: DA70_11085.
  3-(2,3-Dihydroxyphenyl)propanoate <=> 2-Hydroxy-6-oxonona-2,4-diene-1,9-dioate. 3-(2,3-Dihydroxyphenyl)propanoate + Oxygen <=> 2-Hydroxy-6-oxonona-2,4-diene-1,9-dioate (R04376, EC 1.13.11.16). Catalysed by 2,3-dihydroxyphenylpropionate 1,2-dioxygenase: mhpB.
  2-Carboxy-2,5-dihydro-5-oxofuran-2-acetate <=> 2-Oxo-2,3-dihydrofuran-5-acetate. 2-Carboxy-2,5-dihydro-5-oxofuran-2-acetate <=> 2-Oxo-2,3-dihydrofuran-5-acetate + CO2 (R03470, EC 4.1.1.44). Catalysed by 4-carboxymuconolactone decarboxylase: DA70_00775, DA70_04320, DA70_11070.
  3'-AMP <=> Adenosine. 3'-AMP + H2O <=> Adenosine + Orthophosphate (R01562, EC 3.1.3.6). Catalysed by 5'/3'-nucleotidase: DA70_06430.
  3'-UMP <=> Uridine. 3'-UMP + H2O <=> Uridine + Orthophosphate (R01877, EC 3.1.3.6). Catalysed by 5'/3'-nucleotidase: DA70_06430.
  Carbamate <=> Carbamoyl phosphate. ATP + Carbamate <=> ADP + Carbamoyl phosphate (R01395, EC 6.3.5.5). Catalysed by carbamoyl-phosphate synthase large subunit: carB; carbamoyl-phosphate synthase small subunit: DA70_00105.
  Hydrogen selenide <=> Selenophosphoric acid. ATP + Hydrogen selenide + H2O <=> AMP + Selenophosphoric acid + Orthophosphate (R03595, EC 2.7.9.3). Catalysed by selenide, water dikinase: DA70_23825.
  Selenophosphoric acid <=> L-Selenocysteinyl-tRNA(Sec). L-Seryl-tRNA(Sec) + Selenophosphoric acid <=> L-Selenocysteinyl-tRNA(Sec) + Orthophosphate (R08219, EC 2.9.1.1). Catalysed by L-seryl-tRNA(Ser) seleniumtransferase: DA70_08290.
  Glutaminyl-tRNA <=> L-Glutamine. ATP + L-Glutamine + tRNA(Gln) <=> AMP + Diphosphate + Glutaminyl-tRNA (R03652, EC 6.1.1.18). Catalysed by glutaminyl-tRNA synthetase: DA70_07535.
  Phylloquinone <=> Phylloquinol. Phylloquinone + NADH + H+ <=> Phylloquinol + NAD+ (R03816, EC 1.6.5.2). Catalysed by NAD(P)H dehydrogenase (quinone): DA70_20045; NAD(P)H dehydrogenase (quinone): DA70_01835, DA70_21745, DA70_23540.
  Glutaminyl-tRNA <=> L-Glutamyl-tRNA(Gln). Glutaminyl-tRNA + L-Glutamate + Orthophosphate + ADP <=> L-Glutamyl-tRNA(Gln) + L-Glutamine + ATP + H2O (R03905, EC 6.3.5.7). Catalysed by aspartyl-tRNA(Asn)/glutamyl-tRNA(Gln) amidotransferase subunit A: DA70_04335, DA70_15350, DA70_24180; aspartyl-tRNA(Asn)/glutamyl-tRNA(Gln) amidotransferase subunit B: gatB (DA70_15340); aspartyl-tRNA(Asn)/glutamyl-tRNA(Gln) amidotransferase subunit C: DA70_15355.
  3'-CMP <=> Cytidine. 3'-CMP + H2O <=> Cytidine + Orthophosphate (R02370, EC 3.1.3.6). Catalysed by 5'/3'-nucleotidase: DA70_06430.
  Chloranil <=> Tetrachlorohydroquinone. Tetrachlorohydroquinone + NAD+ <=> Chloranil + NADH + H+ (R11585, EC 1.1.1.404). Catalysed by tetrachlorobenzoquinone reductase: DA70_10510.
  3-Hydroxyisovaleryl-CoA <=> 3-Methylcrotonyl-CoA. 3-Hydroxyisovaleryl-CoA <=> 3-Methylcrotonyl-CoA + H2O (R04137, EC 4.2.1.17). Catalysed by enoyl-CoA hydratase: DA70_18870.
  2-Aminoethylphosphonate <=> Phosphonoacetaldehyde. 2-Aminoethylphosphonate + Pyruvate <=> Phosphonoacetaldehyde + L-Alanine (R04152, EC 2.6.1.37). Catalysed by 2-aminoethylphosphonate-pyruvate transaminase: DA70_09045, DA70_13440.
  (2S,3S)-3-Hydroxy-2-methylbutanoyl-CoA <=> 2-Methylbut-2-enoyl-CoA. (2S,3S)-3-Hydroxy-2-methylbutanoyl-CoA <=> 2-Methylbut-2-enoyl-CoA + H2O (R04204, EC 4.2.1.17). Catalysed by enoyl-CoA hydratase: DA70_18870.
  2-Methylbut-2-enoyl-CoA <=> (S)-2-Methylbutanoyl-CoA. (S)-2-Methylbutanoyl-CoA + Acceptor <=> 2-Methylbut-2-enoyl-CoA + Reduced acceptor (R03172, EC 1.3.8.7). Catalysed by acyl-CoA dehydrogenase: DA70_06920.
  (1E)-4-Oxobut-1-ene-1,2,4-tricarboxylate <=> (1E,3E)-4-Hydroxybuta-1,3-diene-1,2,4-tricarboxylate (R07839, EC 5.3.2.8). Catalysed by 4-oxalomesaconate tautomerase: DA70_15090.
  4-Carboxy-4-hydroxy-2-oxoadipate <=> (1E)-4-Oxobut-1-ene-1,2,4-tricarboxylate. 4-Carboxy-4-hydroxy-2-oxoadipate <=> (1E)-4-Oxobut-1-ene-1,2,4-tricarboxylate + H2O (R04478, EC 4.2.1.83). Catalysed by 4-oxalomesaconate hydratase: DA70_15100.
  3-(3-Hydroxyphenyl)propanoic acid <=> 3-(2,3-Dihydroxyphenyl)propanoate. 3-(3-Hydroxyphenyl)propanoic acid + Oxygen + NADH + H+ <=> 3-(2,3-Dihydroxyphenyl)propanoate + H2O + NAD+ (R06786, EC 1.14.13.127). Catalysed by 3-(3-hydroxy-phenyl)propionate hydroxylase: DA70_11715, DA70_12890, DA70_14580, DA70_22915.
  Phenylpropanoate <=> cis-3-(Carboxy-ethyl)-3,5-cyclo-hexadiene-1,2-diol. Phenylpropanoate + Oxygen + NADH + H+ <=> cis-3-(Carboxy-ethyl)-3,5-cyclo-hexadiene-1,2-diol + NAD+ (R06782, EC 1.14.12.19). Catalysed by 3-phenylpropionate/trans-cinnamate dioxygenase ferredoxin reductase component: DA70_03300; 3-phenylpropionate/trans-cinnamate dioxygenase ferredoxin component: DA70_22080.
  5-Hydroxyindoleacetaldehyde <=> 5-Hydroxyindoleacetate. 5-Hydroxyindoleacetaldehyde + NAD+ + H2O <=> 5-Hydroxyindoleacetate + H+ + NADH (R04903, EC 1.2.1.3). Catalysed by aldehyde dehydrogenase (NAD+): DA70_05010, DA70_09905, DA70_23920.
  L-Selenocystathionine <=> Selenohomocysteine. L-Selenocystathionine + H2O <=> Selenohomocysteine + Ammonia + Pyruvate (R04941, EC 4.4.1.13). Catalysed by cysteine-S-conjugate beta-lyase: DA70_02485, DA70_16040.
  Selenohomocysteine <=> L-Selenomethionine. Selenohomocysteine + 5-Methyltetrahydropteroyltri-L-glutamate <=> L-Selenomethionine + Tetrahydropteroyltri-L-glutamate (R09365, EC 2.1.1.13, 2.1.1.14). Catalysed by 5-methyltetrahydrofolate--homocysteine methyltransferase: DA70_14220, DA70_24660; 5-methyltetrahydropteroyltriglutamate--homocysteine methyltransferase: DA70_04555, DA70_24115.
  L-Selenomethionine <=> Selenomethionyl-tRNA(Met). ATP + L-Selenomethionine + tRNA(Met) <=> AMP + Diphosphate + Selenomethionyl-tRNA(Met) (R04773, EC 6.1.1.10). Catalysed by methionyl-tRNA synthetase: DA70_09985.
  Guanosine 3'-phosphate <=> Guanosine. Guanosine 3'-phosphate + H2O <=> Guanosine + Orthophosphate (R02148, EC 3.1.3.6). Catalysed by 5'/3'-nucleotidase: DA70_06430.
  trans-3-Chloroacrylic acid <=> trans-3-Chloroallyl aldehyde. trans-3-Chloroallyl aldehyde + H2O <=> trans-3-Chloroacrylic acid + 2 H+ (R05237, EC 1.2.1.3). Catalysed by aldehyde dehydrogenase (NAD+): DA70_05010, DA70_09905, DA70_23920.
  trans-3-Chloroallyl aldehyde <=> trans-3-Chloro-2-propene-1-ol. trans-3-Chloro-2-propene-1-ol + NAD+ <=> trans-3-Chloroallyl aldehyde + NADH + H+ (R05233, EC 1.1.1.1). Catalysed by S-(hydroxymethyl)glutathione dehydrogenase / alcohol dehydrogenase: DA70_20165; alcohol dehydrogenase, propanol-preferring: DA70_04090; alcohol dehydrogenase: DA70_18460.
  cis-3-Chloroacrylic acid <=> cis-3-Chloroallyl aldehyde. cis-3-Chloroallyl aldehyde + H2O <=> cis-3-Chloroacrylic acid + 2 H+ (R05238, EC 1.2.1.3). Catalysed by aldehyde dehydrogenase (NAD+): DA70_05010, DA70_09905, DA70_23920.
  cis-3-Chloroallyl aldehyde <=> cis-3-Chloro-2-propene-1-ol. cis-3-Chloro-2-propene-1-ol + NAD+ <=> cis-3-Chloroallyl aldehyde + NADH + H+ (R05234, EC 1.1.1.1). Catalysed by S-(hydroxymethyl)glutathione dehydrogenase / alcohol dehydrogenase: DA70_20165; alcohol dehydrogenase, propanol-preferring: DA70_04090; alcohol dehydrogenase: DA70_18460.
  Chloroacetic acid <=> Chloroacetaldehyde. Chloroacetaldehyde + NAD+ + H2O <=> Chloroacetic acid + NADH + H+ (R05286, EC 1.2.1.3). Catalysed by aldehyde dehydrogenase (NAD+): DA70_05010, DA70_09905, DA70_23920.
  Chloroacetic acid <=> Glycolate. Chloroacetic acid + H2O <=> Glycolate + Hydrochloric acid (R05287, EC 3.8.1.2). Catalysed by 2-haloacid dehalogenase: DA70_05430, DA70_09435.
  Adipyl-CoA <=> 5-Carboxy-2-pentenoyl-CoA. Adipyl-CoA + FAD <=> 5-Carboxy-2-pentenoyl-CoA + FADH2 (R06943, EC 1.3.99.-). Catalysed by acyl-CoA dehydrogenase: DA70_22585.
  2-Chloromaleylacetate <=> 2-Maleylacetate. 2-Chloromaleylacetate + NADH <=> 2-Maleylacetate + NAD+ + Cl- (R05355, EC 1.3.1.32). Catalysed by maleylacetate reductase: DA70_09455.
  Fluorene <=> Fluoren-9-ol. Fluorene + Oxygen + NADH + H+ <=> Fluoren-9-ol + NAD+ + H2O (R05422, EC 1.14.12.12, 1.14.12.-). Catalysed by naphthalene 1,2-dioxygenase ferredoxin component: DA70_21380; naphthalene 1,2-dioxygenase ferredoxin reductase component: DA70_21365.
  cis-2-Chloro-4-carboxymethylenebut-2-en-1,4-olide <=> 2-Chloromaleylacetate. cis-2-Chloro-4-carboxymethylenebut-2-en-1,4-olide + H2O <=> 2-Chloromaleylacetate (R05511, EC 3.1.1.45). Catalysed by carboxymethylenebutenolidase: DA70_00675.
  1-Carboxybiuret <=> Urea-1,3-dicarboxylate. 1-Carboxybiuret + H2O <=> Urea-1,3-dicarboxylate + Ammonia (R12333, EC 3.5.1.131). Catalysed by 1-carboxybiuret hydrolase: DA70_11690.
  D-Galactarate <=> 5-Dehydro-4-deoxy-D-glucarate. D-Galactarate <=> 5-Dehydro-4-deoxy-D-glucarate + H2O (R05608, EC 4.2.1.42). Catalysed by galactarate dehydratase: garD (DA70_10450).
  L-Allothreonine <=> Glycine. L-Allothreonine <=> Glycine + Acetaldehyde (R06171, EC 4.1.2.48). Catalysed by threonine aldolase: DA70_00605, DA70_13300.
  (R,R)-Tartaric acid <=> 2-Hydroxy-3-oxosuccinate. (R,R)-Tartaric acid + NAD+ <=> 2-Hydroxy-3-oxosuccinate + NADH + H+ (R06180, EC 1.1.1.93). Catalysed by tartrate dehydrogenase/decarboxylase / D-malate dehydrogenase: DA70_12830.
  Anthracene <=> Anthracene-cis-1,2-dihydrodiol. Anthracene + Oxygen + NADH + H+ <=> Anthracene-cis-1,2-dihydrodiol + NAD+ (R07704, EC 1.14.12.12). Catalysed by naphthalene 1,2-dioxygenase ferredoxin component: DA70_21380; naphthalene 1,2-dioxygenase ferredoxin reductase component: DA70_21365.
  4-Fluoromuconolactone <=> 2-Maleylacetate. 4-Fluoromuconolactone + H2O <=> 2-Maleylacetate + Hydrofluoric acid (R08121, EC 3.1.1.45). Catalysed by carboxymethylenebutenolidase: DA70_00675.
  Ethanol <=> Acetaldehyde. Ethanol + Ubiquinone <=> Acetaldehyde + Ubiquinol (R09479, EC 1.1.5.5). Catalysed by alcohol dehydrogenase (quinone), cytochrome c subunit: DA70_07795.
  FADH2 <=> FAD. FADH2 + NAD+ <=> FAD + NADH + H+ (R09748, EC 1.5.1.36, 1.5.1.37). Catalysed by flavin-dependent trigonelline monooxygenase, reductase component: DA70_00815; resorcinol 4-hydroxylase (FADH2) reductase component: DA70_09475.
  Linamarin <=> Acetone cyanohydrin. Linamarin + H2O <=> Acetone cyanohydrin + beta-D-Glucose (R10040, EC 3.2.1.21). Catalysed by beta-glucosidase: DA70_12840.
  2-Dehydro-3-deoxy-L-fuconate <=> 2,4-Diketo-3-deoxy-L-fuconate. 2-Dehydro-3-deoxy-L-fuconate + NAD+ <=> 2,4-Diketo-3-deoxy-L-fuconate + NADH + H+ (R10690, EC 1.1.1.434). Catalysed by 2-dehydro-3-deoxy-L-fuconate 4-dehydrogenase: DA70_05920.
  Propan-2-ol <=> Acetone. Propan-2-ol + NAD+ <=> Acetone + NADH + H+ (R10703, EC 1.1.1.-). Catalysed by alcohol dehydrogenase: DA70_04105.
  (S)-2-Aminobutanoate <=> 2-Oxobutanoate. (S)-2-Aminobutanoate + 2-Oxoglutarate <=> 2-Oxobutanoate + L-Glutamate (R10991, EC 2.6.1.42). Catalysed by branched-chain amino acid aminotransferase: DA70_13235.
  (S)-2-Aminobutanoate <=> gamma-L-Glutamyl-L-2-aminobutyrate. ATP + L-Glutamate + (S)-2-Aminobutanoate <=> ADP + Orthophosphate + gamma-L-Glutamyl-L-2-aminobutyrate (R10993, EC 6.3.2.2). Catalysed by glutamate---cysteine ligase: DA70_02205, DA70_13945.
  gamma-L-Glutamyl-L-2-aminobutyrate <=> Ophthalmate. ATP + gamma-L-Glutamyl-L-2-aminobutyrate + Glycine <=> ADP + Orthophosphate + Ophthalmate (R10994, EC 6.3.2.3). Catalysed by glutathione synthase: DA70_13935.
  Oxamate <=> Oxalate. Oxamate + H2O <=> Oxalate + Ammonia (R11617, EC 3.5.1.126). Catalysed by oxamate amidohydrolase: DA70_03505, DA70_11670, DA70_20015.
  H. pylori KDO2-lipid IVA <=> Stearoyl-KDO2-lipid IVA. Octadecanoyl-[acyl-carrier protein] + H. pylori KDO2-lipid IVA <=> Stearoyl-KDO2-lipid IVA + Acyl-carrier protein (R12193, EC 2.3.1.-). Catalysed by Kdo2-lipid IVA lauroyltransferase/acyltransferase: DA70_15270.
  Acyl-[acyl-carrier protein] <=> Acyl phosphate. Acyl-[acyl-carrier protein] + Orthophosphate <=> Acyl phosphate + Acyl-carrier protein (R12240, EC 2.3.1.274). Catalysed by phosphate acyltransferase: DA70_20500.
  Daidzin <=> Daidzein. Daidzin + H2O <=> Daidzein + beta-D-Glucose (R13051, EC 3.2.1.21). Catalysed by beta-glucosidase: DA70_12840.
  Acyl-[acyl-carrier protein] + Malonyl-[acyl-carrier protein] <=> 3-Oxoacyl-[acyl-carrier protein] + CO2 + Acyl-carrier protein (R02768, EC 2.3.1.179). Catalysed by 3-oxoacyl-[acyl-carrier-protein] synthase II: DA70_20525.

Other genes on the map:
  DA70_18330: ubiquinol-cytochrome c reductase iron-sulfur subunit [K00411; EC 7.1.1.8]
  DA70_18335: cytochrome B [K00412]
  DA70_18340: cytochrome C [K00413]
  DA70_21450: aminotransferase [K00507; EC 1.14.19.1]
  DA70_04395: plasma-membrane proton-efflux P-type ATPase [K01535; EC 7.1.2.1]
  DA70_16610: F0F1 ATP synthase subunit A [K02108]
  DA70_16620: F0F1 ATP synthase subunit B [K02109]
  DA70_16615: F0F1 ATP synthase subunit C [K02110]
  DA70_16630: F0F1 ATP synthase subunit alpha [K02111; EC 7.1.2.2, 7.2.2.1]
  DA70_16640: F0F1 ATP synthase subunit beta [K02112; EC 7.1.2.2, 7.2.2.1]
  DA70_16625: F0F1 ATP synthase subunit delta [K02113]
  DA70_04840: F0F1 ATP synthase subunit epsilon [K02114]
  DA70_16645: F0F1 ATP synthase subunit epsilon [K02114]
  DA70_16635: F0F1 ATP synthase subunit gamma [K02115]
  DA70_13790: cytochrome C oxidase assembly protein [K02258]
  DA70_13800: cytochrome c oxidase subunit I [K02274; EC 7.1.1.9]
  DA70_17350: cytochrome c oxidase subunit I [K02274; EC 7.1.1.9]
  DA70_13805: cytochrome C oxidase subunit II [K02275; EC 7.1.1.9]
  DA70_13780: MFS transporter [K02276; EC 7.1.1.9]
  DA70_17355: hypothetical protein [K02276; EC 7.1.1.9]
  DA70_17360: bb3-type cytochrome oxidase subunit IV [K02276; EC 7.1.1.9]
  DA70_17365: cytochrome C oxidase subunit IV [K02277; EC 7.1.1.9]
  DA70_09205: cytochrome o ubiquinol oxidase subunit III [K02299]
  DA70_11230: cytochrome o ubiquinol oxidase subunit III [K02299]
  DA70_23770: cytochrome o ubiquinol oxidase subunit III [K02299]
  DA70_09200: cytochrome o ubiquinol oxidase subunit IV [K02300]
  DA70_11235: cytochrome o ubiquinol oxidase subunit IV [K02300]
  DA70_23775: cytochrome o ubiquinol oxidase subunit IV [K02300]
  DA70_19875: lipopolysaccharide heptosyltransferase I [K02841; EC 2.4.99.23]
  DA70_23005: lipopolysaccharide heptosyltransferase II [K02843; EC 2.4.99.24]
  DA70_18965: cell division protein [K03587; EC 3.4.16.4]
  DA70_23780: cell division protein [K03587; EC 3.4.16.4]
  DA70_19300: monofunctional biosynthetic peptidoglycan transglycosylase [K03814; EC 2.4.99.28]
  DA70_15150: Rieske (2Fe-2S) protein [K03862; EC 1.14.13.82]
  DA70_15155: Vanillate O-demethylase oxidoreductase [K03863]
  DA70_00670: pyridine nucleotide-disulfide oxidoreductase [K03885; EC 1.6.5.9]
  DA70_16025: pyridine nucleotide-disulfide oxidoreductase [K03885; EC 1.6.5.9]
  DA70_02220: penicillin-binding protein [K05366; EC 2.4.99.28, 3.4.16.4]
  DA70_18055: penicillin-binding protein [K05366; EC 2.4.99.28, 3.4.16.4]
  DA70_16415: penicillin-binding protein 1C [K05367; EC 2.4.99.28]
  DA70_14070: peptidase [K07258; EC 3.4.16.4]
  DA70_23075: hypothetical protein [K07259; EC 3.4.16.4, 3.4.21.-]
  DA70_08855: cytochrome C [K08738]
  DA70_10325: hypothetical protein [K08738]
  DA70_17190: cytochrome C [K08738]
  DA70_20880: cytochrome C [K08738]

The pathway described above: Metabolic pathways - Pandoraea pnomenusa RB38
KEGG pathway ppno01100

Modules complete in this genome:
  Valine/isoleucine biosynthesis, pyruvate => valine / 2-oxobutanoate => isoleucine (M00019)
  Serine biosynthesis, glycerate-3P => serine (M00020)
  Tryptophan biosynthesis, chorismate => tryptophan (M00023)
  Phenylalanine biosynthesis, chorismate => phenylpyruvate => phenylalanine (M00024)
  Tyrosine biosynthesis, chorismate => HPP => tyrosine (M00025)
  Tetrahydrofolate biosynthesis, GTP => THF (M00126)
  Histidine biosynthesis, PRPP => histidine (M00026)
  Ornithine biosynthesis, glutamate => ornithine (M00028)
  De novo purine biosynthesis, PRPP + glutamine => IMP (M00048)
  Adenine ribonucleotide biosynthesis, IMP => ADP,ATP (M00049)
  Guanine ribonucleotide biosynthesis, IMP => GDP,GTP (M00050)
  Pyrimidine ribonucleotide biosynthesis, UMP => UDP/UTP,CDP/CTP (M00052)
  Deoxyribonucleotide biosynthesis, ADP/GDP/CDP/UDP => dATP/dGTP/dCTP/dUTP (M00053)
  beta-Oxidation, acyl-CoA synthesis (M00086)
  CMP-KDO biosynthesis, ribulose-5P => CMP-KDO (M00063)
  ADP-LDmanHep biosynthesis, sedoheptulose-7P => ADP-LDmanHep (M00064)
  Tyrosine degradation, tyrosine => homogentisate (M00044)
  Histidine degradation, histidine => N-formiminoglutamate => glutamate (M00045)
  NADH:quinone oxidoreductase, prokaryotes (M00144)
  Succinate dehydrogenase, prokaryotes (M00149)
  Citrate cycle, first carbon oxidation, oxaloacetate => 2-oxoglutarate (M00010)
  Citrate cycle, second carbon oxidation, 2-oxoglutarate => oxaloacetate (M00011)
  Glyoxylate cycle (M00012)
  Glycolysis, core module involving three-carbon compounds (M00002)
  Gluconeogenesis, oxaloacetate => fructose-6P (M00003)
  PRPP biosynthesis, ribose-5P => PRPP (M00005)
  NAD biosynthesis, aspartate => quinolinate => NAD (M00115)
  Ubiquinone biosynthesis, prokaryotes, chorismate (+ polyprenyl-PP) => ubiquinol (M00117)
  Glutathione biosynthesis, glutamate => glutathione (M00118)
  Pantothenate biosynthesis, valine/L-aspartate => pantothenate (M00119)
  Pentose phosphate pathway, non-oxidative phase, fructose-6P => ribose-5P (M00007)
  Entner-Doudoroff pathway, glucose-6P => glyceraldehyde-3P + pyruvate (M00008)
  Citrate cycle (TCA cycle, Krebs cycle) (M00009)
  Proline biosynthesis, glutamate => proline (M00015)
  Lysine biosynthesis, succinyl-DAP pathway, aspartate => lysine (M00016)
  Threonine biosynthesis, aspartate => homoserine => threonine (M00018)
  Coenzyme A biosynthesis, pantothenate => CoA (M00120)
  Cobalamin biosynthesis, cobyrinate a,c-diamide => cobalamin (M00122)
  Biotin biosynthesis, pimeloyl-ACP/CoA => biotin (M00123)
  Trans-cinnamate degradation, trans-cinnamate => acetyl-CoA (M00545)
  Purine degradation, xanthine => urea (M00546)
  Cytochrome bc1 complex respiratory unit (M00151)
  Cytochrome c oxidase, prokaryotes (M00155)
  UDP-Glc biosynthesis, Glc => UDP-Glc (M00549)
  Glycine cleavage system (M00621)
  Cytochrome o ubiquinol oxidase (M00417)
  Assimilatory nitrate reduction, nitrate => ammonia (M00531)
  Sulfur oxidation, SOX system, thiosulfate => sulfate (M00595)
  Isoleucine biosynthesis, threonine => 2-oxobutanoate => isoleucine (M00570)
  F-type ATPase, prokaryotes and chloroplasts (M00157)
  Leucine biosynthesis, 2-oxoisovalerate => 2-oxoisocaproate (M00432)
  Fatty acid biosynthesis, initiation (M00082)
  Fatty acid biosynthesis, elongation (M00083)
  CAM (Crassulacean acid metabolism), dark (M00168)
  Pyruvate oxidation, pyruvate => acetyl-CoA (M00307)
  beta-Oxidation (M00087)
  Phosphatidylethanolamine (PE) biosynthesis, PA => PS => PE (M00093)
  Salicylate degradation, salicylate => gentisate (M00638)
  Arginine biosynthesis, ornithine => arginine (M00844)
  dTDP-L-Rha biosynthesis, Glc-1P => dTDP-L-Rha (M00793)
  Arginine succinyltransferase pathway, arginine => glutamate (M00879)
  Lipoic acid biosynthesis, plants and bacteria, octanoyl-ACP => dihydrolipoyl-E2/H (M00881)
  Molybdenum cofactor biosynthesis, GTP => molybdenum cofactor (M00880)
  Pyrimidine deoxyribonucleotide biosynthesis, UDP => dTTP (M00938)
  UDP-L-FucNAc biosynthesis, UDP-GlcNAc => UDP-L-FucNAc (M00923)
  Proline degradation, proline => glutamate (M00970)
  Guanine ribonucleotide degradation, GMP => Urate (M00959)
  UDP-GlcNAc biosynthesis, prokaryotes, Fru-6P => UDP-GlcNAc (M00909)
  Adenine ribonucleotide degradation, AMP => Urate (M00958)
  UDP-MurNAc biosynthesis, Fru-6P => UDP-MurNAc (M00995)
  PreQ1 biosynthesis, GTP => 7-Aminomethyl-7-deazaguanine (M00988)
  UDP-ManNAc3NAcA biosynthesis, UDP-GlcNAc => UDP-ManNAc3NAcA (M01035)
  UDP-MurNAc biosynthesis, anhMurNAc => UDP-MurNAc (M00996)
  Sulfide oxidation, sulfide => sulfur (M00985)
  Methylcitrate cycle (M00982)

Related pathways:
  Glycolysis / Gluconeogenesis; Citrate cycle (TCA cycle); Pentose phosphate pathway; Pentose and glucuronate interconversions; Fructose and mannose metabolism; Galactose metabolism; Ascorbate and aldarate metabolism; Fatty acid biosynthesis; Fatty acid degradation; Ubiquinone and other terpenoid-quinone biosynthesis; Oxidative phosphorylation; Arginine biosynthesis; Purine metabolism; Pyrimidine metabolism; Alanine, aspartate and glutamate metabolism; Glycine, serine and threonine metabolism; Monobactam biosynthesis; Cysteine and methionine metabolism; Valine, leucine and isoleucine degradation; Valine, leucine and isoleucine biosynthesis; Lysine biosynthesis; Lysine degradation; Penicillin and cephalosporin biosynthesis; Arginine and proline metabolism; Carbapenem biosynthesis; Histidine metabolism; Tyrosine metabolism; Phenylalanine metabolism; Chlorocyclohexane and chlorobenzene degradation; Benzoate degradation; Fluorobenzoate degradation; Tryptophan metabolism; Phenylalanine, tyrosine and tryptophan biosynthesis; Novobiocin biosynthesis; beta-Alanine metabolism; Taurine and hypotaurine metabolism; Phosphonate and phosphinate metabolism; Selenocompound metabolism; Cyanoamino acid metabolism; D-Amino acid metabolism; Glutathione metabolism; Starch and sucrose metabolism; Amino sugar and nucleotide sugar metabolism; Streptomycin biosynthesis; Polyketide sugar unit biosynthesis; Acarbose and validamycin biosynthesis; Lipopolysaccharide biosynthesis; O-Antigen nucleotide sugar biosynthesis; Exopolysaccharide biosynthesis; Peptidoglycan biosynthesis; Teichoic acid biosynthesis; Glycerolipid metabolism; Inositol phosphate metabolism; Glycerophospholipid metabolism; alpha-Linolenic acid metabolism; Pyruvate metabolism; Dioxin degradation; Xylene degradation; Toluene degradation; Polycyclic aromatic hydrocarbon degradation; Chloroalkane and chloroalkene degradation; Naphthalene degradation; Aminobenzoate degradation; Glyoxylate and dicarboxylate metabolism; Nitrotoluene degradation; Propanoate metabolism; Ethylbenzene degradation; Styrene degradation; Butanoate metabolism; C5-Branched dibasic acid metabolism; One carbon pool by folate; Methane metabolism; Carbon fixation by Calvin cycle; Other carbon fixation pathways; Thiamine metabolism; Riboflavin metabolism; Vitamin B6 metabolism; Nicotinate and nicotinamide metabolism; Pantothenate and CoA biosynthesis; Biotin metabolism; Lipoic acid metabolism; Folate biosynthesis; Atrazine degradation; Porphyrin metabolism; Terpenoid backbone biosynthesis; Pinene, camphor and geraniol degradation; Sesquiterpenoid and triterpenoid biosynthesis; Nitrogen metabolism; Sulfur metabolism; Caprolactam degradation; Degradation of flavonoids; Biosynthesis of various alkaloids; Biosynthesis of various antibiotics; Biosynthesis of various plant secondary metabolites; Biosynthesis of unsaturated fatty acids
